Cardiolipin Biosynthesis CL(i-13:0/20:0/21:0/i-24:0) (SMP0246198, PW247958)

Organism: Homo sapiens
Category: Metabolite Pathway / Metabolic

Summary
Cardiolipin (CL) is an important component of the inner mitochondrial membrane where it constitutes about 20% of the total lipid composition. It is essential for the optimal function of numerous enzymes that are involved in mitochondrial energy metabolism (Wikipedia). Cardiolipin biosynthesis occurs mainly in the mitochondria, but there also exists an alternative synthesis route for CDP-diacylglycerol that takes place in the endoplasmic reticulum. This second route may supplement this pathway. All membrane-localized enzymes are coloured dark green in the image. First, dihydroxyacetone phosphate (or glycerone phosphate) from glycolysis is used by the cytosolic enzyme glycerol-3-phosphate dehydrogenase [NAD(+)] to synthesize sn-glycerol 3-phosphate. Second, the mitochondrial outer membrane enzyme glycerol-3-phosphate acyltransferase esterifies an acyl-group to the sn-1 position of sn-glycerol 3-phosphate to form 1-acyl-sn-glycerol 3-phosphate (lysophosphatidic acid or LPA). Third, the enzyme 1-acyl-sn-glycerol-3-phosphate acyltransferase converts LPA into phosphatidic acid (PA or 1,2-diacyl-sn-glycerol 3-phosphate) by esterifying an acyl-group to the sn-2 position of the glycerol backbone. PA is then transferred to the inner mitochondrial membrane to continue cardiolipin synthesis. Fourth, magnesium-dependent phosphatidate cytidylyltransferase catalyzes the conversion of PA into CDP-diacylglycerol. Fifth, CDP-diacylglycerol--glycerol-3-phosphate 3-phosphatidyltransferase synthesizes phosphatidylglycerophosphate (PGP). Sixth, phosphatidylglycerophosphatase and protein-tyrosine phosphatase dephosphorylates PGP to form phosphatidylglycerol (PG). Last, cardiolipin synthase catalyzes the synthesis of cardiolipin by transferring a phosphatidyl group from a second CDP-diacylglycerol to PG. It requires a divalent metal cation cofactor.

Reactions among these elements
1. Dihydroxyacetone phosphate + NADH => Glycerol 3-phosphate + NAD; catalyst: Glycerol-3-phosphate dehydrogenase [NAD(+)], cytoplasmic (GPD1)
2. Isotridecanoyl-CoA + Glycerol 3-phosphate => Coenzyme A + LysoPA(i-13:0/0:0); catalyst: Glycerol-3-phosphate acyltransferase (GPAM)

Proteins
Glycerol-3-phosphate dehydrogenase [NAD(+)], cytoplasmic (GPD1, P21695); 1-Acyl-sn-glycerol-3-phosphate acyltransferase epsilon (AGPAT5, Q9NUQ2); Phosphatidate cytidylyltransferase 2 (CDS2, O95674); CDP-diacylglycerol--glycerol-3-phosphate 3-phosphatidyltransferase, mitochondrial (PGS1, Q32NB8); Phosphatidylglycerophosphatase and protein-tyrosine phosphatase 1 (PTPMT1, Q8WUK0); Cardiolipin synthase (CRLS1, Q9UJA2); Glycerol-3-phosphate acyltransferase

Genes in the diagram
GPAM

Metabolites
Coenzyme A; Cytidine monophosphate; Cytidine triphosphate; Dihydroxyacetone phosphate; Eicosanoyl-CoA; Glycerol 3-phosphate; Hydrogen Ion; Isotridecanoyl-CoA; LysoPA(i-13:0/0:0); NAD; NADH; PG(16:0/16:0); Phosphate; Pyrophosphate; Water

References
PMID 16678169, PMID 21173190, PMID 22409430, PMID 18238778, PMID 16460752, PMID 24549054, PMID 7772607, PMID 14702039, PMID 17974005